One subsystem of AGORA2 Escherichia coli O104 H4 str TY 2482, a genome-scale metabolic model of Escherichia coli O104 H4 str TY 2482, version 2.01: 35 reactions and 29 genes.

1. 5-deoxyadenosine nuclosidase
   5-Deoxyadenosine + H2O => 5-deoxyribose + Adenine  (cytosol)

2. Trans-aconitate methyltransferase, EC 2.1.1.144
   trans-Aconitate + S-Adenosyl-L-methionine => E-3-carboxy-2-pentenedioate 6-methyl ester + S-Adenosyl-L-homocysteine  (cytosol)
   Genes: ECTY_RS0117405
   MetaNetX MNXR441

3. acetylornithine transaminase, EC 2.6.1.11
   N(2)-acetyl-L-ornithine + 2-Oxoglutarate <=> 2-acetamido-5-oxopentanoate + L-glutamate  (cytosol)
   Genes: 1038844.18.3490_7.peg
   MetaNetX MNXR30610

4. glutamate 5-kinase, EC 2.7.2.11
   ATP + L-glutamate => ADP + L-Glutamate 5-phosphate  (cytosol)
   Genes: 1038844.18.4294.peg
   MetaNetX MNXR32778

5. Glutamate-5-semialdehyde dehydrogenase, reversible, EC 1.2.1.41
   L-Glutamate 5-phosphate + H+ + NADPH <=> L-Glutamate 5-semialdehyde + NADP+ + phosphate  (cytosol)
   Genes: 1038844.18.4295.peg
   MetaNetX MNXR2454

6. ornithine transacetylase, EC 2.3.1.35
   N(2)-acetyl-L-ornithine + L-glutamate <=> N-acetyl-L-glutamate(2-) + Ornithine  (cytosol)
   Genes: 1038844.18.3489.peg
   MetaNetX MNXR32051

7. acetylglutamate kinase, EC 2.7.2.8
   N-acetyl-L-glutamate(2-) + ATP => N-acetyl-L-gamma-glutamyl phosphate(3-) + ADP  (cytosol)
   Genes: ECTY_RS0116045
   MetaNetX MNXR382

8. Adenosylmethionine Decarboxylase, EC 4.1.1.50
   S-Adenosyl-L-methionine + H+ => S-Adenosylmethioninamine + CO2  (cytosol)
   Genes: ECTY_RS0125865
   Rhea 15984; KEGG R00178; MetaNetX MNXR95455

9. allophanate hydrolase, EC 3.5.1.54
   Allophanate + H2O + 3 H+ => 2 CO2 + 2 Ammonium  (cytosol)
   Genes: ECTY_RS0113015 and ECTY_RS0113010
   MetaNetX MNXR81667

10. amidase, EC 3.5.1.4
   4-Guanidinobutanamide + H2O => 4-Guanidinobutanoate + Ammonium  (cytosol)
   Genes: ECTY_RS0125270
   MetaNetX MNXR81677

11. amidase, EC 3.5.1.4
   H2O + 2-Phenylacetamide => Ammonium + phenylacetate  (cytosol)
   Genes: ECTY_RS0125270
   MetaNetX MNXR81678

12. amidase, EC 3.5.1.4
   Acetamide + H2O => Acetate + Ammonium  (cytosol)
   Genes: ECTY_RS0125270
   MetaNetX MNXR81680

13. amidase, EC 3.5.1.4
   Acrylamide + H2O => acrylate + Ammonium  (cytosol)
   Genes: ECTY_RS0125270
   MetaNetX MNXR81681

14. arginine decarboxylase, EC 4.1.1.19
   L-arginine + H+ => agmatinium(2+) + CO2  (cytosol)
   Genes: ECTY_RS0116835 or ECTY_RS0104130
   MetaNetX MNXR778

15. agmatinase, EC 3.5.3.11
   agmatinium(2+) + H2O => Putrescine + Urea  (cytosol)
   Genes: ECTY_RS0104120
   MetaNetX MNXR558

16. Putrescine Transaminase, EC 2.6.1.29
   2-Oxoglutarate + Putrescine => 4-Aminobutanal + L-glutamate  (cytosol)
   Genes: ECTY_RS0100900
   MetaNetX MNXR32288

17. Arginine succinyltransferase, EC 2.3.1.109
   L-arginine + Succinyl-CoA => CoA + H+ + N2-Succinyl-L-arginine  (cytosol)
   Genes: ECTY_RS0119085
   MetaNetX MNXR879

18. Succinylarginine dihydrolase, EC 2.6.1.69
   2 H2O + 2 H+ + N2-Succinyl-L-arginine => CO2 + 2 Ammonium + N2-Succinyl-L-ornithine  (cytosol)
   Genes: ECTY_RS0119075
   MetaNetX MNXR84149

19. Succinylornithine transaminase, EC 2.6.1.81
   2-Oxoglutarate + N2-Succinyl-L-ornithine => L-glutamate + N2-Succinyl-L-glutamate 5-semialdehyde  (cytosol)
   Genes: ECTY_RS0119090
   MetaNetX MNXR32423

20. Succinylglutamic semialdehyde dehydrogenase, EC 1.2.1.71
   H2O + NAD+ + N2-Succinyl-L-glutamate 5-semialdehyde => 2 H+ + NADH + N2-Succinyl-L-glutamate  (cytosol)
   Genes: ECTY_RS0119080
   MetaNetX MNXR4831

21. Succinylglutamate desuccinylase, EC 3.5.1.96
   H2O + N2-Succinyl-L-glutamate => L-glutamate + Succinate  (cytosol)
   Genes: ECTY_RS0119070
   MetaNetX MNXR32394

22. Carbamate kinase
   ATP + CO2 + Ammonium => ADP + Carbamoyl phosphate + 2 H+  (cytosol)
   Genes: ECTY_RS0124780 or ECTY_RS0113830

23. L-Erythro-4-Hydroxyglutamate:2-Oxoglutarate Aminotransferase, EC 2.6.1.1
   2-Oxoglutarate + erythro-4-hydroxy-L-glutamate(1-) => 4-hydroxy-2-oxoglutarate(2-) + L-glutamate  (cytosol)
   Genes: ECTY_RS0109420
   MetaNetX MNXR33771

24. 2-dehydro-3-deoxy-phosphogluconate aldolase, EC 4.1.2.14
   4-hydroxy-2-oxoglutarate(2-) <=> glyoxylate + Pyruvate  (cytosol)
   Genes: ECTY_RS0119610 and ECTY_RS0119610
   MetaNetX MNXR1487

25. gamma-glutamyl-gamma aminobutyric acid dehydrogenase, EC 1.2.1.-
   gamma-glutamyl-gamma-butyraldehyde + H2O + NADP+ <=> gamma-glutamyl-gamma aminobutyric acid + 2 H+ + NADPH  (cytosol)
   Genes: ECTY_RS0108015
   MetaNetX MNXR2598

26. Gamma-glutamyl-gamma aminobutyric acid dehydrogenase, NAD, EC 1.2.1.-
   gamma-glutamyl-gamma-butyraldehyde + H2O + NAD+ <=> gamma-glutamyl-gamma aminobutyric acid + 2 H+ + NADH  (cytosol)
   Genes: ECTY_RS0108015
   MetaNetX MNXR85589

27. methylthioadenosine nucleosidase, EC 3.2.2.16
   5-Methylthioadenosine + H2O => 5-Methylthio-D-ribose + Adenine  (cytosol)
   Genes: ECTY_RS0125670 and ECTY_RS0125670
   MetaNetX MNXR3638

28. L-ProlineNADP+ 5-oxidoreductase, EC 1.5.1.2
   NADP+ + L-proline <=> 1-Pyrroline-5-carboxylate + 2 H+ + NADPH  (cytosol)
   Genes: ECTY_RS0124480
   MetaNetX MNXR7299

29. L-ProlineNAD+ 5-Oxidoreductase, EC 1.5.1.2, 1.5.99.8
   NAD+ + L-proline => 1-Pyrroline-5-carboxylate + 2 H+ + NADH  (cytosol)
   Genes: ECTY_RS0124480
   Rhea 14108; KEGG R01248; MetaNetX MNXR102303

30. Proline Dehydrogenase, EC 1.5.-.-, 1.5.99.8
   FAD + L-proline => 1-Pyrroline-5-carboxylate + FADH2 + H+  (cytosol)
   Genes: ECTY_RS0107175
   KEGG R10507; MetaNetX MNXR103187

31. Proline dehydrogenase (trans-4-Hydroxy-L-proline), EC 1.5.99.8
   trans-4-hydroxy-L-proline + FAD <=> L-1-Pyrroline-3-hydroxy-5-carboxylate + FADH2 + H+  (cytosol)
   Genes: ECTY_RS0107175
   MetaNetX MNXR85051

32. Glutathionylspermidine amidase, EC 3.5.1.78
   Glutathionylspermidine + H2O => Reduced glutathione + Spermidine  (cytosol)
   Genes: ECTY_RS0100500
   MetaNetX MNXR2822

33. Glutathionylspermidine synthetase, EC 6.3.1.8
   ATP + Reduced glutathione + Spermidine => ADP + Glutathionylspermidine + H+ + phosphate  (cytosol)
   Genes: ECTY_RS0100500
   MetaNetX MNXR2823

34. Spermidine acetyltransferase, EC 2.3.1.57
   Acetyl-CoA + Spermidine => N(1)-acetylspermidinium(2+) + CoA + H+  (cytosol)
   Genes: ECTY_RS0117595
   MetaNetX MNXR104491

35. Spermidine acetyltransferase (N8), EC 2.3.1.57, 2.6.1.29
   Acetyl-CoA + Spermidine => CoA + H+ + N(8)-acetylspermidinium(2+)  (cytosol)
   Genes: ECTY_RS0117595
   MetaNetX MNXR104492

Genes: ECTY_RS0116045, ECTY_RS0117405, 1038844.18.3490_7.peg, ECTY_RS0125865, ECTY_RS0104120, ECTY_RS0113015, ECTY_RS0113010, ECTY_RS0125270, ECTY_RS0116835, ECTY_RS0104130, ECTY_RS0119085, ECTY_RS0124780, ECTY_RS0113830, ECTY_RS0119610, ECTY_RS0109420, 1038844.18.4295.peg, ECTY_RS0108015, 1038844.18.4294.peg, ECTY_RS0100500, ECTY_RS0125670, 1038844.18.3489.peg, ECTY_RS0124480, ECTY_RS0107175, ECTY_RS0100900, ECTY_RS0119075, ECTY_RS0119070, ECTY_RS0119080, ECTY_RS0119090, ECTY_RS0117595

Subsystem: Arginine and proline metabolism